A KEGG organism pathway
Organism: Clostridium felsineum DSM 7320 (Prokaryotes > Bacteria > Clostridia > Clostridium)
Derived from the reference map by orthology, which does not show that the pathway is active here.

## Genes
CROST_034950: hypothetical protein [K03660; EC 3.2.2.-, 4.2.99.18]
nth (CROST_011520): Endonuclease III [K10773; EC 3.2.2.-, 4.2.99.18]
CROST_009790: Putative 3-methyladenine DNA glycosylase [K03652; EC 3.2.2.21]
tag (CROST_027760): DNA-3-methyladenine glycosylase 1 [K01246; EC 3.2.2.20]
tmung (CROST_004880): Type-4 uracil-DNA glycosylase [K21929; EC 3.2.2.27]
udg (CROST_009520): Type-4 uracil-DNA glycosylase [K21929; EC 3.2.2.27]
exoA (CROST_004910): Exodeoxyribonuclease [K01142; EC 3.1.11.2]
nfo (CROST_026200): endonuclease 4 [K01151; EC 3.1.21.2]
polA (CROST_017860): DNA polymerase I [K02335; EC 2.7.7.7]
recJ_1 (CROST_019980): Single-stranded-DNA-specific exonuclease RecJ [K07462; EC 3.1.-.-]
ligA (CROST_034500): DNA ligase [K01972; EC 6.5.1.2]

The pathway described above: Base excision repair - Clostridium felsineum DSM 7320
KEGG pathway crw03410
Class: Genetic Information Processing > Replication and repair
